# Nucleotide metabolism - Anaeromyxobacter sp. K
KEGG pathway ank01232
Organism: Anaeromyxobacter sp. K (Prokaryotes > Bacteria > Myxococcota > Anaeromyxobacter)
Derived from the reference map by orthology, which does not show that the pathway is active here.
Only part of this genome's gene assignments is listed here.
Class: Pathway map

## Guanine ribonucleotide biosynthesis, IMP => GDP,GTP (module M00050, partly present)
1) IMP => Xanthosine 5'-phosphate. IMP + NAD+ + H2O <=> Xanthosine 5'-phosphate + NADH + H+ (R01130, EC 1.1.1.205). Catalysed by IMP dehydrogenase: AnaeK_1520.
2) Xanthosine 5'-phosphate => GMP. ATP + Xanthosine 5'-phosphate + Ammonia <=> AMP + Diphosphate + GMP (R01230, EC 6.3.5.2). Catalysed by GMP synthase (glutamine-hydrolysing): AnaeK_1521, AnaeK_3619. Alternatively: ATP + Xanthosine 5'-phosphate + L-Glutamine + H2O <=> AMP + Diphosphate + GMP + L-Glutamate (R01231, EC 6.3.5.2). Catalysed by GMP synthase (glutamine-hydrolysing): AnaeK_1521, AnaeK_3619.
3) GMP <=> GDP. Reaction R00332.
4) GDP <=> GTP. Reaction R00330.

## Further reactions
  ADP => dADP. dADP + Thioredoxin disulfide + H2O <=> Thioredoxin + ADP (R02017, EC 1.17.4.1). Catalysed by ribonucleoside-diphosphate reductase alpha chain: AnaeK_1374, AnaeK_2247.
  GDP => dGDP. dGDP + Thioredoxin disulfide + H2O <=> GDP + Thioredoxin (R02019, EC 1.17.4.1). Catalysed by ribonucleoside-diphosphate reductase alpha chain: AnaeK_1374, AnaeK_2247.
  CDP => dCDP. dCDP + Thioredoxin disulfide + H2O <=> Thioredoxin + CDP (R02024, EC 1.17.4.1). Catalysed by ribonucleoside-diphosphate reductase alpha chain: AnaeK_1374, AnaeK_2247.
  UDP <=> dUDP. dUDP + Thioredoxin disulfide + H2O <=> Thioredoxin + UDP (R02018, EC 1.17.4.1). Catalysed by ribonucleoside-diphosphate reductase alpha chain: AnaeK_1374, AnaeK_2247.
  dUTP => dUMP. dUTP + H2O <=> dUMP + Diphosphate (R02100, EC 3.6.1.23). Catalysed by dUTP diphosphatase: AnaeK_1168.
  dUMP => dTMP. 5,10-Methylenetetrahydrofolate + dUMP + NADPH + H+ <=> Tetrahydrofolate + dTMP + NADP+ (R06613, EC 2.1.1.148). Catalysed by thymidylate synthase (FAD): AnaeK_1199.
  Inosine <=> Hypoxanthine. Inosine + Orthophosphate <=> Hypoxanthine + alpha-D-Ribose 1-phosphate (R01863, EC 2.4.2.1). Catalysed by purine/pyrimidine-nucleoside phosphorylase: AnaeK_3522.
  Hypoxanthine => Xanthine. Hypoxanthine + NAD+ + H2O <=> Xanthine + NADH + H+ (R01768, EC 1.17.1.4). Catalysed by xanthine dehydrogenase YagS FAD-binding subunit: AnaeK_0353.
  AMP <=> ADP. ATP + AMP <=> 2 ADP (R00127, EC 2.7.4.3). Catalysed by adenylate kinase: AnaeK_1954.
  UTP => CTP. ATP + UTP + Ammonia <=> ADP + Orthophosphate + CTP (R00571, EC 6.3.4.2). Catalysed by CTP synthase: AnaeK_4305.
  UTP => CTP. ATP + UTP + L-Glutamine + H2O <=> ADP + Orthophosphate + CTP + L-Glutamate (R00573, EC 6.3.4.2). Catalysed by CTP synthase: AnaeK_4305.
  Guanosine <=> Guanine. Guanosine + Orthophosphate <=> Guanine + alpha-D-Ribose 1-phosphate (R02147, EC 2.4.2.1). Catalysed by purine/pyrimidine-nucleoside phosphorylase: AnaeK_3522.
  Adenine <=> AMP. AMP + Diphosphate <=> Adenine + 5-Phospho-alpha-D-ribose 1-diphosphate (R00190, EC 2.4.2.7). Catalysed by adenine phosphoribosyltransferase: AnaeK_0798.
  GMP => IMP. IMP + Ammonia + NADP+ <=> GMP + NADPH + H+ (R01134, EC 1.7.1.7). Catalysed by GMP reductase: AnaeK_3243.
  Uracil => UMP. UMP + Diphosphate <=> Uracil + 5-Phospho-alpha-D-ribose 1-diphosphate (R00966, EC 2.4.2.9). Catalysed by pyrimidine operon attenuation protein / uracil phosphoribosyltransferase: AnaeK_2243.
  Uridine => UMP. ATP + Uridine <=> ADP + UMP (R00964, EC 2.7.1.48). Catalysed by uridine kinase: AnaeK_3780.
  Uridine => UMP. GTP + Uridine <=> GDP + UMP (R00968, EC 2.7.1.48). Catalysed by uridine kinase: AnaeK_3780.
  Uridine <=> Uracil. Uridine + Orthophosphate <=> Uracil + alpha-D-Ribose 1-phosphate (R01876, EC 2.4.2.2). Catalysed by purine/pyrimidine-nucleoside phosphorylase: AnaeK_3522.
  Cytidine => CMP. ATP + Cytidine <=> ADP + CMP (R00513, EC 2.7.1.48). Catalysed by uridine kinase: AnaeK_3780.
  CMP <=> CDP. ATP + CMP <=> ADP + CDP (R00512, EC 2.7.4.25). Catalysed by CMP/dCMP kinase: AnaeK_2351.
  Cytidine => CMP. GTP + Cytidine <=> GDP + CMP (R00517, EC 2.7.1.48). Catalysed by uridine kinase: AnaeK_3780.
  Cytidine => Uridine. Cytidine + H2O <=> Uridine + Ammonia (R01878, EC 3.5.4.5). Catalysed by cytidine deaminase: AnaeK_0654.
  Cytidine <=> Cytosine. Cytidine + Orthophosphate <=> Cytosine + alpha-D-Ribose 1-phosphate (R02296, EC 2.4.2.2). Catalysed by purine/pyrimidine-nucleoside phosphorylase: AnaeK_3522.
  dCMP => dUMP. dCMP + H2O <=> dUMP + Ammonia (R01663, EC 3.5.4.12). Catalysed by dCMP deaminase: AnaeK_2313.
  dCMP <=> dCDP. ATP + dCMP <=> ADP + dCDP (R01665, EC 2.7.4.25). Catalysed by CMP/dCMP kinase: AnaeK_2351.
  Deoxycytidine => Deoxyuridine. Deoxycytidine + H2O <=> Deoxyuridine + Ammonia (R02485, EC 3.5.4.5). Catalysed by cytidine deaminase: AnaeK_0654.
  Thymidine <=> Thymine. Thymidine + Orthophosphate <=> Thymine + 2-Deoxy-D-ribose 1-phosphate (R01570, EC 2.4.2.2). Catalysed by purine/pyrimidine-nucleoside phosphorylase: AnaeK_3522.
  dTTP => dTMP. dTTP + H2O <=> dTMP + Diphosphate (R11323, EC 3.6.1.9). Catalysed by nucleoside triphosphate diphosphatase: AnaeK_2816.
  Adenosine <=> Adenine. Adenosine + Orthophosphate <=> Adenine + alpha-D-Ribose 1-phosphate (R01561, EC 2.4.2.1). Catalysed by purine/pyrimidine-nucleoside phosphorylase: AnaeK_3522.
  Xanthosine <=> Xanthine. Xanthosine + Orthophosphate <=> Xanthine + alpha-D-Ribose 1-phosphate (R02297, EC 2.4.2.1). Catalysed by purine/pyrimidine-nucleoside phosphorylase: AnaeK_3522.
  ATP => AMP. ATP + H2O <=> AMP + Diphosphate (R00087, EC 3.6.1.9). Catalysed by nucleoside triphosphate diphosphatase: AnaeK_2816.
  GTP => GMP. GTP + H2O <=> GMP + Diphosphate (R00426, EC 3.6.1.9). Catalysed by nucleoside triphosphate diphosphatase: AnaeK_2816.
  UTP => UMP. UTP + H2O <=> UMP + Diphosphate (R00662, EC 3.6.1.9). Catalysed by nucleoside triphosphate diphosphatase: AnaeK_2816.
  CTP => CMP. CTP + H2O <=> CMP + Diphosphate (R00515, EC 3.6.1.9). Catalysed by nucleoside triphosphate diphosphatase: AnaeK_2816.
  dAMP <=> dADP. ATP + dAMP <=> ADP + dADP (R01547, EC 2.7.4.3). Catalysed by adenylate kinase: AnaeK_1954.

## Modules complete in this genome
  Adenine ribonucleotide biosynthesis, IMP => ADP,ATP (M00049)
